A KEGG organism pathway
Organism: Sphingorhabdus sp. M41 (Prokaryotes > Bacteria > Alphaproteobacteria > Sphingorhabdus)
Projected from a reference pathway through KEGG orthologs, so not all of it need apply to this organism.

[Reactions]
  L-Aspartate => 4-Phospho-L-aspartate. ATP + L-Aspartate <=> ADP + 4-Phospho-L-aspartate (R00480, EC 2.7.2.4). Catalysed by aspartate kinase: AZE99_14915.
  Sulfate => Adenylyl sulfate. ATP + Sulfate <=> Diphosphate + Adenylyl sulfate (R00529, EC 2.7.7.4). Catalysed by bifunctional enzyme CysN/CysC: AZE99_00980; sulfate adenylyltransferase subunit 2: AZE99_00985.
  Pyruvate + L-Aspartate 4-semialdehyde => (2S,4S)-4-Hydroxy-2,3,4,5-tetrahydrodipicolinate. L-Aspartate 4-semialdehyde + Pyruvate <=> (2S,4S)-4-Hydroxy-2,3,4,5-tetrahydrodipicolinate + H2O (R10147, EC 4.3.3.7). Catalysed by 4-hydroxy-tetrahydrodipicolinate synthase: AZE99_05205.
  (2S,4S)-4-Hydroxy-2,3,4,5-tetrahydrodipicolinate => 2,3,4,5-Tetrahydrodipicolinate. 2,3,4,5-Tetrahydrodipicolinate + NAD+ + H2O <=> (2S,4S)-4-Hydroxy-2,3,4,5-tetrahydrodipicolinate + NADH + H+ (R04198, EC 1.17.1.8). Catalysed by 4-hydroxy-tetrahydrodipicolinate reductase: AZE99_14260.
  (2S,4S)-4-Hydroxy-2,3,4,5-tetrahydrodipicolinate => 2,3,4,5-Tetrahydrodipicolinate. 2,3,4,5-Tetrahydrodipicolinate + NADP+ + H2O <=> (2S,4S)-4-Hydroxy-2,3,4,5-tetrahydrodipicolinate + NADPH + H+ (R04199, EC 1.17.1.8). Catalysed by 4-hydroxy-tetrahydrodipicolinate reductase: AZE99_14260.

[Other genes on the map]
  AZE99_07500: aspartate-semialdehyde dehydrogenase [K00133; EC 1.2.1.11]

The pathway described above: Monobactam biosynthesis - Sphingorhabdus sp. M41
KEGG pathway sphg00261
Class: Metabolism > Biosynthesis of other secondary metabolites
